Path2Models BMID000000141595: Nicotinate and nicotinamide metabolism
Organism: Nitratifractor salsuginis (strain DSM 16511 / JCM 12458 / E9I37-1)
15 reactions and 16 genes.
The model assigns no subsystems; reactions are grouped by the KEGG pathway of their KEGG reaction, so a group may be only a fragment of its pathway. Arrows are two-way because the pipeline did not curate directions.

- H(+) + hydrogen peroxide + Iminoaspartate <-> dioxygen + L-aspartate(1-) in the intracellular. L-aspartate:oxygen oxidoreductase (EC 1.4.3.16), encoded by Nitsa_0423 or MetaCyc_GHWN_437_MONOMER.
- H(+) + H(+) + Iminoaspartate + NADPH <-> L-aspartate(1-) + NADP(+) in the intracellular. L-aspartate:NADP+ oxidoreductase (deaminating) (EC 1.4.1.21), encoded by Nitsa_0423.
- H(+) + H(+) + NADH(2-) + Iminoaspartate <-> L-aspartate(1-) + NAD(+) in the intracellular. L-aspartate:NAD+ oxidoreductase (deaminating) (EC 1.4.1.21), encoded by Nitsa_0423.
- H2O + ATP + deamido-NAD(2-) + L-glutamine zwitterion <-> H(+) + diphosphate(3-) + AMP + NAD(+) + L-glutamate in the intracellular. Deamido-NAD+:L-glutamine amido-ligase (AMP-forming) (EC 6.3.1.5, 6.3.5.1), encoded by Nitsa_0910 or MetaCyc_GHWN_935_MONOMER.
- H(+) + ATP + beta-nicotinamide D-ribonucleotide <-> diphosphate(3-) + NAD(+) in the intracellular. ATP:nicotinamide-nucleotide adenylyltransferase (EC 2.7.7.1, 2.7.7.18), encoded by Nitsa_0186.
- H(+) + NADP(+) + ADP <-> ATP + NAD(+) in the intracellular. ATP:NAD+ 2'-phosphotransferase (EC 2.7.1.23), encoded by Nitsa_1138 or MetaCyc_GHWN_1168_MONOMER.
- H(+) + diphosphate(3-) + AMP + NAD(+) <-> NH4(+) + ATP + deamido-NAD(2-) in the intracellular. deamido-NAD+:ammonia ligase (AMP-forming) (EC 6.3.1.5, 6.3.5.1), encoded by Nitsa_0910 or MetaCyc_GHWN_935_MONOMER.
- H(+) + nicotinate beta-D-ribonucleotide + ATP <-> diphosphate(3-) + deamido-NAD(2-) in the intracellular. ATP:nicotinamide-nucleotide adenylyltransferase (EC 2.7.7.1, 2.7.7.18), encoded by Nitsa_0186 or MetaCyc_GHWN_200_MONOMER.
- 2 H(+) + 5-phosphoribosyl diphosphate + quinolinate(2-) <-> diphosphate(3-) + CO(2) + nicotinate beta-D-ribonucleotide in the intracellular. Nicotinate-nucleotide:pyrophosphate phosphoribosyltransferase (carboxylating) (EC 2.4.2.19), encoded by Nitsa_1904 or MetaCyc_GHWN_1945_MONOMER.
- nicotinate beta-D-ribonucleotide + H2O <-> beta-D-ribosylnicotinate + phosphate in the intracellular. Nicotinate D-ribonucleotide phosphohydrolase (EC 3.1.3.5), encoded by Nitsa_0530 or Nitsa_1015.
- NADPH + NAD(+) <-> NADH(2-) + NADP(+) in the intracellular. NADPH:NAD+ oxidoreductase (EC 1.6.1.1, 1.6.1.2), encoded by Nitsa_1138.
- H2O + NADP(+) <-> NAD(+) + phosphate in the intracellular. NADP+ 2'-phosphohydrolase (EC 3.1.3.-), no gene assigned.
- H2O + NAD(+) <-> 2 H(+) + AMP + beta-nicotinamide D-ribonucleotide in the intracellular. NAD+ phosphohydrolase (EC 3.6.1.22, 3.6.1.9, 6.5.1.2), no gene assigned.
- H2O + beta-nicotinamide D-ribonucleotide <-> beta-nicotinamide D-riboside + phosphate in the intracellular. Nicotinamide ribonucleotide phosphohydrolase (EC 3.1.3.5), encoded by Nitsa_0530 or Nitsa_1015 or MetaCyc_GHWN_547_MONOMER or MetaCyc_GHWN_1042_MONOMER.
- Iminoaspartate + glycerone phosphate <-> 2 H2O + quinolinate(2-) + phosphate in the intracellular. glycerone phosphate:iminosuccinate alkyltransferase (cyclizing) (EC 2.5.1.72), encoded by Nitsa_1905 or MetaCyc_GHWN_1946_MONOMER.

Genes: Nitsa_0423, MetaCyc_GHWN_437_MONOMER, Nitsa_1905, MetaCyc_GHWN_1946_MONOMER, Nitsa_1904, MetaCyc_GHWN_1945_MONOMER, Nitsa_0530, Nitsa_1015, Nitsa_0186, MetaCyc_GHWN_200_MONOMER, Nitsa_0910, MetaCyc_GHWN_935_MONOMER, MetaCyc_GHWN_547_MONOMER, MetaCyc_GHWN_1042_MONOMER, Nitsa_1138, MetaCyc_GHWN_1168_MONOMER